# Phosphatidylcholine Biosynthesis PC(18:2(9Z,12Z)/22:0) (SMP0014467, PW015338)

Organism: Homo sapiens
Category: Metabolite Pathway / Metabolic

## Reactions
1. PS(18:2(9Z,12Z)/22:0) => Carbon dioxide + PE(18:2(9Z,12Z)/22:0); enzyme: Phosphatidylserine decarboxylase proenzyme (PISD)
2. PE(18:2(9Z,12Z)/22:0) + S-Adenosylmethionine => S-Adenosylhomocysteine + PE-NMe(18:2(9Z,12Z)/22:0); enzyme: Phosphatidylethanolamine N-methyltransferase (PEMT)
3. PE-NMe(18:2(9Z,12Z)/22:0) + S-Adenosylmethionine => S-Adenosylhomocysteine + PE-NMe2(18:2(9Z,12Z)/22:0); enzyme: Phosphatidylethanolamine N-methyltransferase (PEMT); EC 2.1.1.71
4. PE-NMe2(18:2(9Z,12Z)/22:0) + S-Adenosylmethionine => S-Adenosylhomocysteine + PC(18:2(9Z,12Z)/22:0); enzyme: Phosphatidylethanolamine N-methyltransferase (PEMT); EC 2.1.1.71
5. Ethanolamine + Adenosine triphosphate => Adenosine diphosphate + Hydrogen Ion + O-Phosphoethanolamine; enzyme: Choline kinase alpha (CHKA); EC 2.7.1.82
6. Cytidine triphosphate + O-Phosphoethanolamine => CDP-Ethanolamine + Pyrophosphate; enzyme: Ethanolamine-phosphate cytidylyltransferase (PCYT2); EC 2.7.7.14
7. DG(18:2(9Z,12Z)/22:0/0:0) + CDP-Ethanolamine => Cytidine monophosphate + PE(18:2(9Z,12Z)/22:0); enzyme: Choline/ethanolaminephosphotransferase 1 (CEPT1)
8. Choline + Adenosine triphosphate => Adenosine diphosphate + Phosphorylcholine; enzyme: Choline kinase alpha (CHKA)
9. Cytidine triphosphate + Phosphorylcholine => CDP-Choline + Pyrophosphate; enzyme: Choline-phosphate cytidylyltransferase A (PCYT1A); EC 2.7.7.15
10. DG(18:2(9Z,12Z)/22:0/0:0) + CDP-Choline => Cytidine monophosphate + PC(18:2(9Z,12Z)/22:0) + Hydrogen Ion; enzyme: Choline/ethanolaminephosphotransferase 1 (CEPT1)

## Proteins
Phosphatidylethanolamine N-methyltransferase (PEMT, Q9UBM1); Phosphatidylserine decarboxylase proenzyme (PISD, Q9UG56); Ethanolamine-phosphate cytidylyltransferase (PCYT2, Q99447); Choline/ethanolaminephosphotransferase 1 (CEPT1, Q9Y6K0); Choline kinase alpha (CHKA, P35790); Choline-phosphate cytidylyltransferase A (PCYT1A, P49585)

## Metabolites
Adenosine diphosphate; Adenosine triphosphate; CDP-Choline; CDP-Ethanolamine; Carbon dioxide; Choline; Cytidine monophosphate; Cytidine triphosphate; DG(18:2(9Z,12Z)/22:0/0:0); Ethanolamine; Hydrogen Ion; O-Phosphoethanolamine; PC(18:2(9Z,12Z)/22:0); PE(18:2(9Z,12Z)/22:0); PE-NMe(18:2(9Z,12Z)/22:0); PE-NMe2(18:2(9Z,12Z)/22:0); PS(18:2(9Z,12Z)/22:0); Phosphorylcholine; Pyrophosphate; S-Adenosylhomocysteine; S-Adenosylmethionine

## Summary
Phosphatidylcholines (PC) are a class of phospholipids that incorporate a phosphocholine headgroup into a diacylglycerol backbone. They are the most abundant phospholipid in eukaryotic cell membranes and has both structural and signalling roles. In eukaryotes, there exist two phosphatidylcholine biosynthesis pathways: the Kennedy pathway and the methylation pathway. The Kennedy pathway begins with the direct phosphorylation of free choline into phosphocholine followed by conversion into CDP-choline and subsequently phosphatidylcholine. It is the major synthesis route in animals. The methylation pathway involves the 3 successive methylations of phosphatidylethanolamine to form phosphatidylcholine. The first reaction of the Kennedy pathway involves the cytosol-localized enzyme choline/ethanolamine kinase catalyzing the conversion of choline into phosphocholine. Second, choline-phosphate cytidylyltransferase, localized to the endoplasmic reticulum membrane, catalyzes the conversion of phosphocholine to CDP-choline. Last, choline/ethanolaminephosphotransferase catalyzes phosphatidylcholine biosynthesis from CDP-choline. It requires either magnesium or manganese ions as cofactors. A parallel Kennedy pathway forms phosphatidylethanolamine from ethanolamine - the only difference being a different enzyme, ethanolamine-phosphate cytidylyltransferase, catalyzing the second step. Phosphatidylethanolamine is also synthesized from phosphatidylserine in the mitochondrial membrane by phosphatidylserine decarboxylase. Phosphatidylethanolamine funnels into the methylation pathway in which phosphatidylethanolamine N-methyltransferase (PEMT) then catalyzes three sequential N-methylation steps to convert phosphatidylethanolamine to phosphatidylcholine. PEMT uses S-adenosyl-L-methionine as a methyl donor.

## References
PMID 19915674, PMID 22791820, PMID 10893425, PMID 24387990, PMID 24387991, PMID 7918629, PMID 9083101, PMID 14702039